A KEGG organism pathway
Organism: Erythrobacter sp. JK5 (Prokaryotes > Bacteria > Alphaproteobacteria > Erythrobacter)
Genes are placed on KEGG's reference pathway by orthology. The organism may not use every step.

[Reactions]
Daidzin => Daidzein. Daidzin + H2O <=> Daidzein + beta-D-Glucose (R13051, EC 3.2.1.21). Catalysed by beta-glucosidase: KDC96_00645, KDC96_00685, KDC96_16120.
Genistin => Genistein. Genistin + H2O <=> Genistein + beta-D-Glucose (R13052, EC 3.2.1.21). Catalysed by beta-glucosidase: KDC96_00645, KDC96_00685, KDC96_16120.
Isoquercitrin => Quercetin. Isoquercitrin + H2O <=> Quercetin + beta-D-Glucose (R13065, EC 3.2.1.21). Catalysed by beta-glucosidase: KDC96_00645, KDC96_00685, KDC96_16120.
Naringenin 7-O-beta-D-glucoside => Naringenin. Naringenin 7-O-beta-D-glucoside + H2O <=> Naringenin + beta-D-Glucose (R13081, EC 3.2.1.21). Catalysed by beta-glucosidase: KDC96_00645, KDC96_00685, KDC96_16120.

This pathway is Degradation of flavonoids - Erythrobacter sp. JK5.
KEGG pathway eryt00946
Class: Metabolism > Biosynthesis of other secondary metabolites
